One subsystem of Lactobacillus aviarius strain UMNLAv97 (Tjmoutinho/Lactobacillus), a genome-scale metabolic model of Ligilactobacillus aviarius: 6 reactions and 6 genes.
The model file names no subsystems; reactions are grouped by the subsystem or pathway that their identifiers have in BiGG, VMH, KEGG or MetaCyc, so a group may be only a fragment of its pathway.

reaction | equation | compartment | EC | gene rule | PMID
(R)-Lactate:ferricytochrome-c 2-oxidoreductase | 2 Cytochrome c3+ + D-Lactate <=> Pyruvate + 2 H+ + 2 Cytochrome c2+ | cytosol | 1.1.2.4 | 1606__SBML_DOT@SBML_DOT__peg_._1148 or 1606__SBML_DOT@SBML_DOT__peg_._264 | -
(R)-Lactate:NAD+ oxidoreductase | NAD + D-Lactate <=> NADH + Pyruvate + H+ | cytosol | 1.1.1.28 | (1606__SBML_DOT@SBML_DOT__peg_._1148 or 1606__SBML_DOT@SBML_DOT__peg_._264) or (1606__SBML_DOT@SBML_DOT__peg_._1148 or 1606__SBML_DOT@SBML_DOT__peg_._264) | -
(S)-Lactate:ferricytochrome-c 2-oxidoreductase | 2 Cytochrome c3+ + L-Lactate <=> Pyruvate + 2 H+ + 2 Cytochrome c2+ | cytosol | 1.1.2.3 | 1606__SBML_DOT@SBML_DOT__peg_._177 | -
oxaloacetate carboxy-lyase (pyruvate-forming) | Oxaloacetate + H+ => CO2 + Pyruvate | cytosol | 1.1.1.38, 1.1.1.40, 4.1.1.112 | 1606__SBML_DOT@SBML_DOT__peg_._1128 | -
(S)-malate:NAD+ oxidoreductase (decarboxylating) | NAD + L-Malate => NADH + CO2 + Pyruvate | cytosol | 1.1.1.38, 1.1.1.39 | 1606__SBML_DOT@SBML_DOT__peg_._823 | -
diphosphate:acetate phosphotransferase | PPi + Acetate <=> Phosphate + Acetylphosphate | cytosol | 2.7.2.12 | 1606__SBML_DOT@SBML_DOT__peg_._1241 | -

Genes: 1606__SBML_DOT@SBML_DOT__peg_._1148, 1606__SBML_DOT@SBML_DOT__peg_._264, 1606__SBML_DOT@SBML_DOT__peg_._1128, 1606__SBML_DOT@SBML_DOT__peg_._177, 1606__SBML_DOT@SBML_DOT__peg_._823, 1606__SBML_DOT@SBML_DOT__peg_._1241

Subsystem: Pyruvate metabolism